Microbial metabolism in diverse environments - Corynebacterium ulcerans BR-AD22
KEGG pathway cul01120
Organism: Corynebacterium ulcerans BR-AD22 (Prokaryotes > Bacteria > Actinomycetota > Corynebacterium)
The steps and any description are KEGG's general ones. This genome's genes are matched to them by orthology.
Class: Pathway map

[Pentose phosphate pathway (Pentose phosphate cycle) (module M00004, complete in this genome)]
(1) beta-D-Glucose 6-phosphate <=> D-Glucono-1,5-lactone 6-phosphate. beta-D-Glucose 6-phosphate + NADP+ <=> D-Glucono-1,5-lactone 6-phosphate + NADPH + H+ (R02736, EC 1.1.1.363, 1.1.1.49). Catalysed by glucose-6-phosphate 1-dehydrogenase: zwf (CULC22_01215). Alternatively: beta-D-Glucose 6-phosphate + NAD+ <=> D-Glucono-1,5-lactone 6-phosphate + NADH + H+ (R10907, EC 1.1.1.363). Catalysed by glucose-6-phosphate 1-dehydrogenase: zwf.
(2) D-Glucono-1,5-lactone 6-phosphate <=> 6-Phospho-D-gluconate. D-Glucono-1,5-lactone 6-phosphate + H2O <=> 6-Phospho-D-gluconate (R02035, EC 3.1.1.31). Catalysed by 6-phosphogluconolactonase: devB (CULC22_01217).
(3) 6-Phospho-D-gluconate <=> D-Ribulose 5-phosphate. 6-Phospho-D-gluconate + NADP+ <=> D-Ribulose 5-phosphate + CO2 + NADPH + H+ (R01528, EC 1.1.1.44). Catalysed by 6-phosphogluconate dehydrogenase: gnd (CULC22_01074). Alternatively: 6-Phospho-D-gluconate + NAD+ <=> D-Ribulose 5-phosphate + CO2 + NADH + H+ (R10221, EC 1.1.1.343). Catalysed by 6-phosphogluconate dehydrogenase: gnd.
(4) D-Ribulose 5-phosphate <=> D-Xylulose 5-phosphate (R01529, EC 5.1.3.1). Catalysed by ribulose-phosphate 3-epimerase: rpe (CULC22_01232).
(5) From the product of step 3: D-Ribulose 5-phosphate <=> D-Ribose 5-phosphate. D-Ribose 5-phosphate <=> D-Ribulose 5-phosphate (R01056, EC 5.3.1.6). Catalysed by ribose 5-phosphate isomerase B: rpi (CULC22_01763).
(6) D-Ribose 5-phosphate + D-Xylulose 5-phosphate <=> Sedoheptulose 7-phosphate + D-Glyceraldehyde 3-phosphate. Sedoheptulose 7-phosphate + D-Glyceraldehyde 3-phosphate <=> D-Ribose 5-phosphate + D-Xylulose 5-phosphate (R01641, EC 2.2.1.1). Catalysed by transketolase: tkt (CULC22_01213).
(7) Sedoheptulose 7-phosphate + D-Glyceraldehyde 3-phosphate <=> D-Erythrose 4-phosphate + D-Fructose 6-phosphate (R08575, EC 2.2.1.2). Catalysed by transaldolase: tal (CULC22_01214).
(8) D-Erythrose 4-phosphate + D-Xylulose 5-phosphate <=> D-Fructose 6-phosphate + D-Glyceraldehyde 3-phosphate. D-Fructose 6-phosphate + D-Glyceraldehyde 3-phosphate <=> D-Erythrose 4-phosphate + D-Xylulose 5-phosphate (R01067, EC 2.2.1.1). Catalysed by transketolase: tkt.
(9) D-Fructose 6-phosphate <=> alpha-D-Glucose 6-phosphate. alpha-D-Glucose 6-phosphate <=> D-Fructose 6-phosphate (R13199, EC 5.3.1.9). Catalysed by glucose-6-phosphate isomerase: pgi (CULC22_00694).
(10) alpha-D-Glucose 6-phosphate <=> beta-D-Glucose 6-phosphate (R02739, EC 5.1.3.15, 5.3.1.9). Catalysed by glucose-6-phosphate 1-epimerase: CULC22_02317; glucose-6-phosphate isomerase: pgi.

[Phosphate acetyltransferase-acetate kinase pathway, acetyl-CoA => acetate (module M00579, complete in this genome)]
(1) Acetyl-CoA <=> Acetyl phosphate. Acetyl-CoA + Orthophosphate <=> CoA + Acetyl phosphate (R00230, EC 2.3.1.8). Catalysed by phosphate acetyltransferase: pta (CULC22_02066).
(2) Acetyl phosphate <=> Acetate. ATP + Acetate <=> ADP + Acetyl phosphate (R00315, EC 2.7.2.1). Catalysed by acetate kinase: ack (CULC22_02065).

[CAM (Crassulacean acid metabolism), dark (module M00168, complete in this genome)]
(1) Phosphoenolpyruvate + CO2 <=> Oxaloacetate. Orthophosphate + Oxaloacetate <=> H2O + Phosphoenolpyruvate + CO2 (R00345, EC 4.1.1.31). Catalysed by phosphoenolpyruvate carboxylase: ppc (CULC22_01219).
(2) Oxaloacetate <=> (S)-Malate. (S)-Malate + NAD+ <=> Oxaloacetate + NADH + H+ (R00342, EC 1.1.1.37). Catalysed by malate dehydrogenase: mdh (CULC22_01752).

[Reductive pentose phosphate cycle (Calvin cycle) (module M00165, partly present)]
(1) CO2 + D-Ribulose 1,5-bisphosphate <=> 3-Phospho-D-glycerate. Reaction R00024. No gene is listed for this step.
(2) 3-Phospho-D-glycerate <=> 3-Phospho-D-glyceroyl phosphate. ATP + 3-Phospho-D-glycerate <=> ADP + 3-Phospho-D-glyceroyl phosphate (R01512, EC 2.7.2.3). Catalysed by phosphoglycerate kinase: pgk (CULC22_01221).
(3) 3-Phospho-D-glyceroyl phosphate <=> D-Glyceraldehyde 3-phosphate. D-Glyceraldehyde 3-phosphate + Orthophosphate + NAD+ <=> 3-Phospho-D-glyceroyl phosphate + NADH + H+ (R01061, EC 1.2.1.12). Catalysed by glyceraldehyde 3-phosphate dehydrogenase (phosphorylating): gapB (CULC22_00749), gapA (CULC22_01222).
(4) D-Glyceraldehyde 3-phosphate <=> Glycerone phosphate (R01015, EC 5.3.1.1). Catalysed by triosephosphate isomerase (TIM): tpi (CULC22_01220).
(5) D-Glyceraldehyde 3-phosphate + Glycerone phosphate <=> D-Fructose 1,6-bisphosphate. D-Fructose 1,6-bisphosphate <=> Glycerone phosphate + D-Glyceraldehyde 3-phosphate (R01068, EC 4.1.2.13). Catalysed by fructose-bisphosphate aldolase, class II: fba (CULC22_02095).
(6) D-Fructose 1,6-bisphosphate <=> D-Fructose 6-phosphate. D-Fructose 1,6-bisphosphate + H2O <=> D-Fructose 6-phosphate + Orthophosphate (R00762, EC 3.1.3.11). Catalysed by fructose-1,6-bisphosphatase II: glpX (CULC22_00796).
(7) D-Fructose 6-phosphate + D-Glyceraldehyde 3-phosphate <=> D-Erythrose 4-phosphate + D-Xylulose 5-phosphate. Reaction R01067 (tkt), as in step 8 of module M00004.
(8) D-Erythrose 4-phosphate + Glycerone phosphate <=> Sedoheptulose 1,7-bisphosphate. Sedoheptulose 1,7-bisphosphate <=> Glycerone phosphate + D-Erythrose 4-phosphate (R01829, EC 4.1.2.13). Catalysed by fructose-bisphosphate aldolase, class II: fba.
(9) From the product of step 7: D-Erythrose 4-phosphate + D-Fructose 6-phosphate <=> Sedoheptulose 7-phosphate + D-Glyceraldehyde 3-phosphate. Reaction R08575 (tal), as in step 7 of module M00004.
(10) From the product of step 8: Sedoheptulose 1,7-bisphosphate <=> Sedoheptulose 7-phosphate. Reaction R01845. No gene is listed for this step.
(11) Sedoheptulose 7-phosphate + D-Glyceraldehyde 3-phosphate <=> D-Ribose 5-phosphate + D-Xylulose 5-phosphate. Reaction R01641 (tkt), as in step 6 of module M00004.
(12) D-Ribose 5-phosphate <=> D-Ribulose 5-phosphate. Reaction R01056 (rpi), as in step 5 of module M00004.
(13) From the product of step 11: D-Xylulose 5-phosphate <=> D-Ribulose 5-phosphate. Reaction R01529 (rpe), as in step 4 of module M00004.
(14) D-Ribulose 5-phosphate <=> D-Ribulose 1,5-bisphosphate. Reaction R01523. No gene is listed for this step.

[Reductive citrate cycle (Arnon-Buchanan cycle) (module M00173, partly present)]
(1) Acetyl-CoA <=> Pyruvate. Reaction R01196 or R10866. No gene is listed for this step.
(2) Pyruvate <=> Phosphoenolpyruvate. Reaction R00199 or R00206. No gene is listed for this step.
(3) Phosphoenolpyruvate <=> Oxaloacetate. Reaction R00345 (ppc), as in step 1 of module M00168.
Alternative to steps 2-3: Pyruvate <=> Oxaloacetate. ATP + Pyruvate + HCO3- <=> ADP + Orthophosphate + Oxaloacetate (R00344, EC 6.4.1.1). Catalysed by pyruvate carboxylase: CULC22_00529.
(4) Oxaloacetate <=> (S)-Malate. Reaction R00342 (mdh), as in step 2 of module M00168.
(5) (S)-Malate <=> Fumarate. (S)-Malate <=> Fumarate + H2O (R01082, EC 4.2.1.2). Catalysed by fumarate hydratase, class II: fum (CULC22_00795).
(6) Fumarate <=> Succinate. Quinone + Succinate <=> Hydroquinone + Fumarate (R02164, EC 1.3.5.1). Catalysed by succinate dehydrogenase flavoprotein subunit: sdhA (CULC22_00290); succinate dehydrogenase iron-sulfur subunit: sdhB (CULC22_00291); succinate dehydrogenase cytochrome b subunit: sdhC (CULC22_00289).
(7) Succinate <=> Succinyl-CoA. Reaction R00405. No gene is listed for this step.
(8) Succinyl-CoA <=> 2-Oxoglutarate. Reaction R01197. No gene is listed for this step.
(9) 2-Oxoglutarate <=> Isocitrate. Isocitrate + NADP+ <=> 2-Oxoglutarate + CO2 + NADPH + H+ (R00267, EC 1.1.1.42). Catalysed by isocitrate dehydrogenase: icd (CULC22_00510).
(10) Isocitrate <=> cis-Aconitate. Isocitrate <=> cis-Aconitate + H2O (R01900, EC 4.2.1.3). Catalysed by aconitate hydratase: acn (CULC22_01150).
(11) cis-Aconitate <=> Citrate. Citrate <=> cis-Aconitate + H2O (R01325, EC 4.2.1.3). Catalysed by aconitate hydratase: acn.
(12) Citrate <=> (3S)-Citryl-CoA. Reaction R01322. No gene is listed for this step.
(13) (3S)-Citryl-CoA <=> Oxaloacetate + Acetyl-CoA. Reaction R00354. No gene is listed for this step.

[Methylcitrate cycle (module M00982, partly present)]
(1) Oxaloacetate + Propanoyl-CoA <=> 2-Methylcitrate. Reaction R00931. No gene is listed for this step.
(2) 2-Methylcitrate <=> 2-Methyl-trans-aconitate. Reaction R11263. No gene is listed for this step.
(3) 2-Methyl-trans-aconitate <=> (Z)-But-2-ene-1,2,3-tricarboxylate. Reaction R11264. No gene is listed for this step.
(4) (Z)-But-2-ene-1,2,3-tricarboxylate <=> (2S,3R)-3-Hydroxybutane-1,2,3-tricarboxylate. (2S,3R)-3-Hydroxybutane-1,2,3-tricarboxylate <=> (Z)-But-2-ene-1,2,3-tricarboxylate + H2O (R04425, EC 4.2.1.99). Catalysed by aconitate hydratase A / 2-methylisocitrate dehydratase: acn.
(5) (2S,3R)-3-Hydroxybutane-1,2,3-tricarboxylate <=> Succinate. Reaction R00409. No gene is listed for this step.
(6) Succinate <=> Fumarate. Reaction R02164 (sdhA, sdhB, sdhC), as in step 6 of module M00173.
(7) Fumarate <=> (S)-Malate. Reaction R01082 (fum), as in step 5 of module M00173.
(8) (S)-Malate <=> Oxaloacetate. Reaction R00342 (mdh), as in step 2 of module M00168. Alternatively: (S)-Malate + Quinone <=> Oxaloacetate + Hydroquinone (R00361, EC 1.1.5.4). Catalysed by malate dehydrogenase (quinone): mqo (CULC22_01402).

[Further reactions]
Acetyl-CoA <=> Malonyl-CoA. ATP + Acetyl-CoA + HCO3- <=> ADP + Orthophosphate + Malonyl-CoA (R00742, EC 6.4.1.2). Catalysed by acetyl-CoA/propionyl-CoA/long-chain acyl-CoA carboxylase, biotin carboxylase, biotin carboxyl carrier protein: accBC (CULC22_00532).
Propenoyl-CoA <=> Propanoyl-CoA. Propanoyl-CoA + NADP+ <=> Propenoyl-CoA + NADPH + H+ (R00919, EC 1.3.1.-). Catalysed by acrylyl-CoA reductase (NADPH): CULC22_01788.
Propanoyl-CoA <=> (S)-Methylmalonyl-CoA. ATP + Propanoyl-CoA + HCO3- <=> ADP + Orthophosphate + (S)-Methylmalonyl-CoA (R01859, EC 6.4.1.3). Catalysed by acetyl-CoA/propionyl-CoA/long-chain acyl-CoA carboxylase, biotin carboxylase, biotin carboxyl carrier protein: accBC; propionyl-CoA/long-chain acyl-CoA carboxylase carboxyl transferase subunit: dtsR2 (CULC22_00541), dtsR1 (CULC22_00542); acyl-CoA carboxylase epsilon subunit: accE (CULC22_00540).
(S)-Methylmalonyl-CoA <=> (R)-Methylmalonyl-CoA. (R)-Methylmalonyl-CoA <=> (S)-Methylmalonyl-CoA (R02765, EC 5.1.99.1). Catalysed by methylmalonyl-CoA/ethylmalonyl-CoA epimerase: CULC22_00915.
(R)-Methylmalonyl-CoA <=> Succinyl-CoA (R00833, EC 5.4.99.2). Catalysed by methylmalonyl-CoA mutase: CULC22_01139, mutA (CULC22_01140).
(2S)-Ethylmalonyl-CoA <=> (2R)-Ethylmalonyl-CoA (R09979, EC 5.1.99.1). Catalysed by methylmalonyl-CoA/ethylmalonyl-CoA epimerase: CULC22_00915.
Oxaloacetate + Acetyl-CoA <=> Citrate. Citrate + CoA <=> Acetyl-CoA + H2O + Oxaloacetate (R00351, EC 2.3.3.1). Catalysed by citrate synthase: gltA (CULC22_00656).
Isocitrate <=> Oxalosuccinate. Isocitrate + NADP+ <=> Oxalosuccinate + NADPH + H+ (R01899, EC 1.1.1.42). Catalysed by isocitrate dehydrogenase: icd.
Oxalosuccinate <=> 2-Oxoglutarate. Oxalosuccinate <=> 2-Oxoglutarate + CO2 (R00268, EC 1.1.1.42). Catalysed by isocitrate dehydrogenase: icd.
2-Oxoglutarate <=> L-Glutamate. L-Glutamate + NADP+ + H2O <=> 2-Oxoglutarate + Ammonia + NADPH + H+ (R00248, EC 1.4.1.4). Catalysed by glutamate dehydrogenase (NADP+): gdh (CULC22_01459).
5-Aminopentanoate <=> 5-Oxopentanoate. 5-Aminopentanoate + 2-Oxoglutarate <=> 5-Oxopentanoate + L-Glutamate (R02274, EC 2.6.1.48). Catalysed by 4-aminobutyrate aminotransferase / (S)-3-amino-2-methylpropionate transaminase / 5-aminovalerate transaminase: gapT (CULC22_02310).
5-Oxopentanoate <=> Glutarate. 5-Oxopentanoate + NAD+ + H2O <=> Glutarate + NADH + H+ (R02401, EC 1.2.1.20). Catalysed by succinate-semialdehyde dehydrogenase / glutarate-semialdehyde dehydrogenase: CULC22_00695, CULC22_02162, gapD (CULC22_02309), CULC22_02312.
Glycine <=> L-Serine. 5,10-Methylenetetrahydrofolate + Glycine + H2O <=> Tetrahydrofolate + L-Serine (R00945, EC 2.1.2.1). Catalysed by glycine hydroxymethyltransferase: glyA (CULC22_00787).
D-Glycerate <=> 2-Phospho-D-glycerate. D-Glycerate + ATP <=> 2-Phospho-D-glycerate + ADP (R08572, EC 2.7.1.165). Catalysed by glycerate 2-kinase: CULC22_01460.
2-Phospho-D-glycerate <=> Phosphoenolpyruvate. 2-Phospho-D-glycerate <=> Phosphoenolpyruvate + H2O (R00658, EC 4.2.1.11). Catalysed by enolase 1/2/3: eno (CULC22_00771).
Formate + Tetrahydrofolate <=> 10-Formyltetrahydrofolate. Tetrahydrofolate + Formate + ATP <=> ADP + Orthophosphate + 10-Formyltetrahydrofolate (R00943, EC 6.3.4.3). Catalysed by formate--tetrahydrofolate ligase: fhs (CULC22_01116).
10-Formyltetrahydrofolate <=> 5,10-Methenyltetrahydrofolate. 5,10-Methenyltetrahydrofolate + H2O <=> 10-Formyltetrahydrofolate + H+ (R01655, EC 3.5.4.9). Catalysed by methylenetetrahydrofolate dehydrogenase (NADP+) / methenyltetrahydrofolate cyclohydrolase: folD (CULC22_00499).
5,10-Methenyltetrahydrofolate <=> 5,10-Methylenetetrahydrofolate. 5,10-Methylenetetrahydrofolate + NADP+ <=> 5,10-Methenyltetrahydrofolate + NADPH (R01220, EC 1.5.1.5). Catalysed by methylenetetrahydrofolate dehydrogenase (NADP+) / methenyltetrahydrofolate cyclohydrolase: folD.
5,10-Methylenetetrahydrofolate <=> 5-Methyltetrahydrofolate. 5-Methyltetrahydrofolate + NAD+ <=> 5,10-Methylenetetrahydrofolate + NADH + H+ (R07168, EC 1.5.1.54). Catalysed by methylenetetrahydrofolate reductase (NADH): metF (CULC22_01526).
(2R)-3-Sulfolactate <=> 3-Sulfopyruvate. (2R)-3-Sulfolactate + NAD+ <=> 3-Sulfopyruvate + NADH + H+ (R07136, EC 1.1.1.37). Catalysed by malate dehydrogenase: mdh.
L-Aspartate <=> 4-Phospho-L-aspartate. ATP + L-Aspartate <=> ADP + 4-Phospho-L-aspartate (R00480, EC 2.7.2.4). Catalysed by aspartate kinase: lysC (CULC22_00219).
4-Phospho-L-aspartate <=> L-Aspartate 4-semialdehyde. L-Aspartate 4-semialdehyde + Orthophosphate + NADP+ <=> 4-Phospho-L-aspartate + NADPH + H+ (R02291, EC 1.2.1.11). Catalysed by aspartate-semialdehyde dehydrogenase: asd (CULC22_00221).
Ascorbate <=> L-Ascorbate 6-phosphate. Protein N(pi)-phospho-L-histidine + Ascorbate <=> Protein histidine + L-Ascorbate 6-phosphate (R07671, EC 2.7.1.194). Catalysed by ascorbate PTS system EIIA or EIIAB component: CULC22_00126; ascorbate PTS system EIIC component: CULC22_00127.
D-Fructose 6-phosphate <=> D-Fructose 1,6-bisphosphate. ATP + D-Fructose 6-phosphate <=> ADP + D-Fructose 1,6-bisphosphate (R00756, EC 2.7.1.11). Catalysed by ATP-dependent phosphofructokinase / diphosphate-dependent phosphofructokinase: pfkA (CULC22_00941).
Nitrite <=> Ammonia. Ammonia + 2 H2O + 6 Ferricytochrome c <=> Nitrite + 6 Ferrocytochrome c + 6 H+ (R05712, EC 1.7.2.2). Catalysed by nitrite reductase (cytochrome c-552): CULC22_02083; cytochrome c nitrite reductase small subunit: CULC22_02084.
Acetaldehyde <=> Acetate. Acetaldehyde + NADP+ + H2O <=> Acetate + NADPH + H+ (R00711, EC 1.2.1.-). Catalysed by aldehyde dehydrogenase: aldA (CULC22_02123).
Succinate <=> Succinyl-CoA. Succinyl-CoA + Acetate <=> Acetyl-CoA + Succinate (R10343, EC 2.8.3.18). Catalysed by succinyl-CoA:acetate CoA-transferase: cat (CULC22_01882).
Pyruvate <=> Phosphoenolpyruvate. ATP + Pyruvate <=> ADP + Phosphoenolpyruvate (R00200, EC 2.7.1.40). Catalysed by pyruvate kinase: pyk (CULC22_01467).
Pyruvate <=> Acetyl-CoA. Pyruvate + CoA + NAD+ <=> Acetyl-CoA + CO2 + NADH + H+ (R00209, EC 1.2.1.104). Catalysed by pyruvate dehydrogenase E1 component: aceE (CULC22_01599); dihydrolipoyl dehydrogenase: lpd (CULC22_00287); pyruvate dehydrogenase E2 component (dihydrolipoyllysine-residue acetyltransferase): sucB (CULC22_01554).
Pyruvate <=> Acetyl-CoA. Acetyl-CoA + Formate <=> CoA + Pyruvate (R00212, EC 2.3.1.54). Catalysed by formate C-acetyltransferase: pflB1 (CULC22_00299).
Succinate semialdehyde <=> Succinate. Succinate semialdehyde + NAD+ + H2O <=> Succinate + NADH + H+ (R00713, EC 1.2.1.16). Catalysed by succinate-semialdehyde dehydrogenase / glutarate-semialdehyde dehydrogenase: CULC22_00695, CULC22_02162, gapD, CULC22_02312.
Succinate semialdehyde <=> Succinate. Succinate semialdehyde + NADP+ + H2O <=> Succinate + NADPH + H+ (R00714, EC 1.2.1.16, 1.2.1.79). Catalysed by succinate-semialdehyde dehydrogenase / glutarate-semialdehyde dehydrogenase: CULC22_00695, CULC22_02162, gapD, CULC22_02312.
Oxaloacetate <=> Phosphoenolpyruvate. GTP + Oxaloacetate <=> GDP + Phosphoenolpyruvate + CO2 (R00431, EC 4.1.1.32). Catalysed by phosphoenolpyruvate carboxykinase (GTP): pckA (CULC22_02177).
Oxaloacetate <=> Phosphoenolpyruvate. ITP + Oxaloacetate <=> IDP + Phosphoenolpyruvate + CO2 (R00726, EC 4.1.1.32). Catalysed by phosphoenolpyruvate carboxykinase (GTP): pckA.
2-Oxoglutarate <=> Succinyl-CoA. 2-Oxoglutarate + CoA + NAD+ <=> Succinyl-CoA + CO2 + NADH + H+ (R08549, EC 1.2.1.105). Catalysed by dihydrolipoyl dehydrogenase: lpd; multifunctional 2-oxoglutarate metabolism enzyme: sucA (CULC22_00859).
4-Aminobutanoate <=> Succinate semialdehyde. 4-Aminobutanoate + 2-Oxoglutarate <=> Succinate semialdehyde + L-Glutamate (R01648, EC 2.6.1.19). Catalysed by 4-aminobutyrate aminotransferase / (S)-3-amino-2-methylpropionate transaminase / 5-aminovalerate transaminase: gapT.
L-Glutamate <=> L-Glutamyl-tRNA(Glu). tRNA(Glu) + L-Glutamate + ATP <=> L-Glutamyl-tRNA(Glu) + Diphosphate + AMP (R05578, EC 6.1.1.17). Catalysed by glutamyl-tRNA synthetase: gltX (CULC22_00185), CULC22_00967.
L-Glutamyl-tRNA(Glu) <=> (S)-4-Amino-5-oxopentanoate. L-Glutamyl-tRNA(Glu) + NADPH + H+ <=> (S)-4-Amino-5-oxopentanoate + tRNA(Glu) + NADP+ (R04109, EC 1.2.1.70). Catalysed by glutamyl-tRNA reductase: hemA (CULC22_00319).
(S)-4-Amino-5-oxopentanoate <=> 5-Aminolevulinate. 5-Aminolevulinate <=> (S)-4-Amino-5-oxopentanoate (R02272, EC 5.4.3.8). Catalysed by glutamate-1-semialdehyde 2,1-aminomutase: CULC22_00328.
5-Aminolevulinate <=> Porphobilinogen. 2 5-Aminolevulinate <=> Porphobilinogen + 2 H2O (R00036, EC 4.2.1.24). Catalysed by porphobilinogen synthase: hemB (CULC22_00322).
Porphobilinogen <=> Hydroxymethylbilane. 4 Porphobilinogen + H2O <=> Hydroxymethylbilane + 4 Ammonia (R00084, EC 2.5.1.61). Catalysed by hydroxymethylbilane synthase: hemC (CULC22_00320).
Hydroxymethylbilane <=> Uroporphyrinogen III. Hydroxymethylbilane <=> Uroporphyrinogen III + H2O (R03165, EC 4.2.1.75). Catalysed by uroporphyrinogen III methyltransferase / synthase: hemD (CULC22_00321).
Uroporphyrinogen III <=> Precorrin 2. 2 S-Adenosyl-L-methionine + Uroporphyrinogen III <=> 2 S-Adenosyl-L-homocysteine + Precorrin 2 (R03194, EC 2.1.1.107). Catalysed by uroporphyrin-III C-methyltransferase: cysG (CULC22_01394); uroporphyrinogen III methyltransferase / synthase: hemD.
3-Phospho-D-glycerate <=> 3-Phosphonooxypyruvate. 3-Phospho-D-glycerate + NAD+ <=> 3-Phosphonooxypyruvate + NADH + H+ (R01513, EC 1.1.1.95). Catalysed by D-3-phosphoglycerate dehydrogenase / 2-oxoglutarate reductase: serA (CULC22_00959).
D-Fructose 6-phosphate <=> D-Fructose 1,6-bisphosphate. Diphosphate + D-Fructose 6-phosphate <=> Orthophosphate + D-Fructose 1,6-bisphosphate (R00764, EC 2.7.1.90). Catalysed by ATP-dependent phosphofructokinase / diphosphate-dependent phosphofructokinase: pfkA.
D-Ribose 5-phosphate <=> 5-Phospho-alpha-D-ribose 1-diphosphate. ATP + D-Ribose 5-phosphate <=> AMP + 5-Phospho-alpha-D-ribose 1-diphosphate (R01049, EC 2.7.6.1). Catalysed by ribose-phosphate pyrophosphokinase: prsA (CULC22_00762).
L-Serine <=> O-Acetyl-L-serine. L-Serine + Acetyl-CoA <=> O-Acetyl-L-serine + CoA (R00586, EC 2.3.1.30). Catalysed by serine O-acetyltransferase: cysE (CULC22_01875).
Hydrogen sulfide + O-Acetyl-L-serine <=> Acetate + L-Cysteine. O-Acetyl-L-serine + Hydrogen sulfide <=> L-Cysteine + Acetate (R00897, EC 2.5.1.47). Catalysed by cysteine synthase: cysK (CULC22_01874).
L-Serine <=> 5,10-Methylenetetrahydromethanopterin. L-Serine + 5,6,7,8-Tetrahydromethanopterin <=> 5,10-Methylenetetrahydromethanopterin + Glycine + H2O (R09099, EC 2.1.2.1). Catalysed by glycine hydroxymethyltransferase: glyA.
2-Phospho-D-glycerate <=> 3-Phospho-D-glycerate (R01518, EC 5.4.2.11). Catalysed by 2,3-bisphosphoglycerate-dependent phosphoglycerate mutase: gpmA (CULC22_00305).
alpha-D-Glucose 6-phosphate <=> beta-D-Fructose 6-phosphate (R02740, EC 5.3.1.9). Catalysed by glucose-6-phosphate isomerase: pgi.
3-Fumarylpyruvate <=> Fumarate + Pyruvate. 3-Fumarylpyruvate + H2O <=> Fumarate + Pyruvate (R01085, EC 3.7.1.5). Catalysed by acylpyruvate hydrolase: faa (CULC22_00199).
D-Gluconic acid <=> 6-Phospho-D-gluconate. ATP + D-Gluconic acid <=> ADP + 6-Phospho-D-gluconate (R01737, EC 2.7.1.12). Catalysed by gluconokinase: CULC22_00187.
L-Aspartate 4-semialdehyde <=> (2S,4S)-4-Hydroxy-2,3,4,5-tetrahydrodipicolinate. L-Aspartate 4-semialdehyde + Pyruvate <=> (2S,4S)-4-Hydroxy-2,3,4,5-tetrahydrodipicolinate + H2O (R10147, EC 4.3.3.7). Catalysed by 4-hydroxy-tetrahydrodipicolinate synthase: dapA (CULC22_01374), CULC22_01791, nanA (CULC22_02306).
Urea <=> HCO3- + Ammonia. Urea + 2 H2O <=> HCO3- + 2 Ammonia (R13420, EC 3.5.1.5). Catalysed by urease subunit alpha: ureC (CULC22_02151); urease subunit beta: ureB (CULC22_02152); urease subunit gamma: ureA (CULC22_02153).
Ammonia <=> L-Glutamine. ATP + L-Glutamate + Ammonia <=> ADP + Orthophosphate + L-Glutamine (R00253, EC 6.3.1.2). Catalysed by glutamine synthetase: glnA2 (CULC22_01568), CULC22_01583.
3'-Phosphoadenylyl sulfate <=> Adenylyl sulfate. 3'-Phosphoadenylyl sulfate + H2O <=> Adenylyl sulfate + Orthophosphate (R00508, EC 3.1.3.7). Catalysed by 3'(2'), 5'-bisphosphate nucleotidase: cysQ (CULC22_00689); bifunctional oligoribonuclease and PAP phosphatase NrnA: CULC22_01385.
Thiosulfate <=> Sulfite. Thiosulfate + Cyanide ion <=> Sulfite + Thiocyanate (R01931, EC 2.8.1.1). Catalysed by thiosulfate/3-mercaptopyruvate sulfurtransferase: sseA1 (CULC22_00061), sseA2 (CULC22_00533), sseB (CULC22_02100).
D-Glucose 1-phosphate <=> UDP-glucose. UTP + D-Glucose 1-phosphate <=> Diphosphate + UDP-glucose (R00289, EC 2.7.7.9). Catalysed by UTP--glucose-1-phosphate uridylyltransferase: galU (CULC22_00723).
UDP-glucose <=> UDP-glucuronate. UDP-glucose + H2O + 2 NAD+ <=> UDP-glucuronate + 2 NADH + 2 H+ (R00286, EC 1.1.1.22). Catalysed by UDPglucose 6-dehydrogenase: udgA (CULC22_02160).
O-Phospho-L-serine <=> L-Serine. O-Phospho-L-serine + H2O <=> L-Serine + Orthophosphate (R00582, EC 3.1.3.3). Catalysed by phosphoserine phosphatase: serB (CULC22_01839).
Ethanol <=> Acetaldehyde. Ethanol + NAD+ <=> Acetaldehyde + NADH + H+ (R00754, EC 1.1.1.1). Catalysed by alcohol dehydrogenase, propanol-preferring: CULC22_02122.
D-Fructose 1-phosphate <=> Glycerone phosphate. D-Fructose 1-phosphate <=> Glycerone phosphate + D-Glyceraldehyde (R02568, EC 4.1.2.13). Catalysed by fructose-bisphosphate aldolase, class II: fba.
alpha-D-Glucose <=> beta-D-Glucose (R01602, EC 5.1.3.3). Catalysed by aldose 1-epimerase: CULC22_00867.
beta-D-Glucose <=> beta-D-Glucose 6-phosphate. ATP + beta-D-Glucose <=> ADP + beta-D-Glucose 6-phosphate (R01600, EC 2.7.1.2). Catalysed by glucokinase: glk (CULC22_01535), nagK (CULC22_02300).
beta-D-Glucose <=> beta-D-Glucose 6-phosphate. Polyphosphate + beta-D-Glucose <=> Polyphosphate + beta-D-Glucose 6-phosphate (R02187, EC 2.7.1.63). Catalysed by polyphosphate glucokinase: ppgK (CULC22_01317).
alpha-D-Glucose <=> alpha-D-Glucose 6-phosphate. ATP + alpha-D-Glucose <=> ADP + alpha-D-Glucose 6-phosphate (R01786, EC 2.7.1.2). Catalysed by glucokinase: glk, nagK.
alpha-D-Glucose <=> alpha-D-Glucose 6-phosphate. Polyphosphate + alpha-D-Glucose <=> Polyphosphate + alpha-D-Glucose 6-phosphate (R02189, EC 2.7.1.63). Catalysed by polyphosphate glucokinase: ppgK.
D-Glucose 1-phosphate <=> alpha-D-Glucose 6-phosphate (R00959, EC 5.4.2.2). Catalysed by phosphoglucomutase: pgm (CULC22_01862).
Benzoyl phosphate <=> Benzoate. Benzoyl phosphate + H2O <=> Benzoate + Orthophosphate (R01421, EC 3.6.1.7). Catalysed by acylphosphatase: acyP (CULC22_01451).
L-Homoserine <=> O-Phospho-L-homoserine. ATP + L-Homoserine <=> ADP + O-Phospho-L-homoserine (R01771, EC 2.7.1.39). Catalysed by homoserine kinase: thrB (CULC22_00895).
O-Phospho-L-homoserine <=> L-Threonine. O-Phospho-L-homoserine + H2O <=> L-Threonine + Orthophosphate (R01466, EC 4.2.3.1). Catalysed by threonine synthase: thrC (CULC22_01577).
L-Homoserine <=> L-Aspartate 4-semialdehyde. L-Homoserine + NAD+ <=> L-Aspartate 4-semialdehyde + NADH + H+ (R01773, EC 1.1.1.3). Catalysed by homoserine dehydrogenase: hom (CULC22_00894).
L-Homoserine <=> L-Aspartate 4-semialdehyde. L-Homoserine + NADP+ <=> L-Aspartate 4-semialdehyde + NADPH + H+ (R01775, EC 1.1.1.3). Catalysed by homoserine dehydrogenase: hom.
L-Homoserine <=> O-Succinyl-L-homoserine. Succinyl-CoA + L-Homoserine <=> CoA + O-Succinyl-L-homoserine (R01777, EC 2.3.1.46). Catalysed by homoserine O-acetyltransferase/O-succinyltransferase: metA (CULC22_00502).
(S)-Lactate <=> Pyruvate. (S)-Lactate + NAD+ <=> Pyruvate + NADH + H+ (R00703, EC 1.1.1.27). Catalysed by L-lactate dehydrogenase: ldhA (CULC22_00351), CULC22_02227.
N-Succinyl-LL-2,6-diaminoheptanedioate <=> LL-2,6-Diaminoheptanedioate. N-Succinyl-LL-2,6-diaminoheptanedioate + H2O <=> Succinate + LL-2,6-Diaminoheptanedioate (R02734, EC 3.5.1.18). Catalysed by succinyl-diaminopimelate desuccinylase: dapE (CULC22_00840).
LL-2,6-Diaminoheptanedioate <=> meso-2,6-Diaminoheptanedioate (R02735, EC 5.1.1.7). Catalysed by diaminopimelate epimerase: dapF (CULC22_01352).
meso-2,6-Diaminoheptanedioate <=> L-Lysine. meso-2,6-Diaminoheptanedioate <=> L-Lysine + CO2 (R00451, EC 4.1.1.20). Catalysed by diaminopimelate decarboxylase: odc (CULC22_00670), lysA (CULC22_00893).
D-Fructose <=> D-Fructose 1-phosphate. Protein N(pi)-phospho-L-histidine + D-Fructose <=> Protein histidine + D-Fructose 1-phosphate (R03232, EC 2.7.1.202). Catalysed by fructose PTS system EIIA component: ptsF (CULC22_01343), manP (CULC22_01439).
D-Allose 6-phosphate <=> D-Allulose 6-phosphate (R09030, EC 5.3.1.6). Catalysed by ribose 5-phosphate isomerase B: rpi.
O-Phospho-L-serine <=> 3-Phosphonooxypyruvate. O-Phospho-L-serine + 2-Oxoglutarate <=> 3-Phosphonooxypyruvate + L-Glutamate (R04173, EC 2.6.1.52). Catalysed by phosphoserine aminotransferase: serC (CULC22_00655).
2,3,4,5-Tetrahydrodipicolinate <=> (2S,4S)-4-Hydroxy-2,3,4,5-tetrahydrodipicolinate. 2,3,4,5-Tetrahydrodipicolinate + NAD+ + H2O <=> (2S,4S)-4-Hydroxy-2,3,4,5-tetrahydrodipicolinate + NADH + H+ (R04198, EC 1.17.1.8). Catalysed by 4-hydroxy-tetrahydrodipicolinate reductase: dapB (CULC22_01376).
2,3,4,5-Tetrahydrodipicolinate <=> (2S,4S)-4-Hydroxy-2,3,4,5-tetrahydrodipicolinate. 2,3,4,5-Tetrahydrodipicolinate + NADP+ + H2O <=> (2S,4S)-4-Hydroxy-2,3,4,5-tetrahydrodipicolinate + NADPH + H+ (R04199, EC 1.17.1.8). Catalysed by 4-hydroxy-tetrahydrodipicolinate reductase: dapB.
2,3,4,5-Tetrahydrodipicolinate <=> N-Succinyl-2-L-amino-6-oxoheptanedioate. Succinyl-CoA + 2,3,4,5-Tetrahydrodipicolinate + H2O <=> CoA + N-Succinyl-2-L-amino-6-oxoheptanedioate (R04365, EC 2.3.1.117). Catalysed by 2,3,4,5-tetrahydropyridine-2,6-dicarboxylate N-succinyltransferase: dapD (CULC22_00837), CULC22_00839.
N-Succinyl-LL-2,6-diaminoheptanedioate <=> N-Succinyl-2-L-amino-6-oxoheptanedioate. N-Succinyl-LL-2,6-diaminoheptanedioate + 2-Oxoglutarate <=> N-Succinyl-2-L-amino-6-oxoheptanedioate + L-Glutamate (R04475, EC 2.6.1.17). Catalysed by acetylornithine/N-succinyldiaminopimelate aminotransferase: argD1 (CULC22_01022); N-succinyldiaminopimelate aminotransferase: CULC22_00641.
trans-3-Chloro-2-propene-1-ol <=> trans-3-Chloroallyl aldehyde. trans-3-Chloro-2-propene-1-ol + NAD+ <=> trans-3-Chloroallyl aldehyde + NADH + H+ (R05233, EC 1.1.1.1). Catalysed by alcohol dehydrogenase, propanol-preferring: CULC22_02122.
cis-3-Chloro-2-propene-1-ol <=> cis-3-Chloroallyl aldehyde. cis-3-Chloro-2-propene-1-ol + NAD+ <=> cis-3-Chloroallyl aldehyde + NADH + H+ (R05234, EC 1.1.1.1). Catalysed by alcohol dehydrogenase, propanol-preferring: CULC22_02122.
1-Hydroxymethylnaphthalene <=> 1-Naphthaldehyde. 1-Hydroxymethylnaphthalene + NAD+ <=> 1-Naphthaldehyde + NADH + H+ (R06917, EC 1.1.1.1). Catalysed by alcohol dehydrogenase, propanol-preferring: CULC22_02122.
(2-Naphthyl)methanol <=> 2-Naphthaldehyde. (2-Naphthyl)methanol + NAD+ <=> 2-Naphthaldehyde + NADH + H+ (R06927, EC 1.1.1.1). Catalysed by alcohol dehydrogenase, propanol-preferring: CULC22_02122.
Trinitrotoluene <=> 4-Hydroxylamino-2,6-dinitrotoluene. Trinitrotoluene + 2 NADPH + 2 H+ <=> 4-Hydroxylamino-2,6-dinitrotoluene + 2 NADP+ + H2O (R08014, EC 1.-.-.-). Catalysed by N-ethylmaleimide reductase: CULC22_00360.
Trinitrotoluene <=> 4-Hydroxylamino-2,6-dinitrotoluene. Trinitrotoluene + 2 NADH + 2 H+ <=> 4-Hydroxylamino-2,6-dinitrotoluene + 2 NAD+ + H2O (R08017, EC 1.-.-.-). Catalysed by N-ethylmaleimide reductase: CULC22_00360.
Trinitrotoluene <=> 2-Hydroxylamino-4,6-dinitrotoluene. Trinitrotoluene + 2 NADH + 2 H+ <=> 2-Hydroxylamino-4,6-dinitrotoluene + 2 NAD+ + H2O (R08042, EC 1.-.-.-). Catalysed by N-ethylmaleimide reductase: CULC22_00360.
Methanesulfonic acid <=> Sulfite. Methanesulfonic acid + Reduced FMN + Oxygen <=> FMN + Sulfite + H2O + Formaldehyde (R10206, EC 1.14.14.34, 1.14.14.5). Catalysed by FMN reductase: CULC22_01272, CULC22_01346.

[Modules complete in this genome]
Pentose phosphate pathway (Pentose phosphate cycle) (M00004)
Pentose phosphate pathway, oxidative phase, glucose-6P => ribulose-5P (M00006)
Pentose phosphate pathway, non-oxidative phase, fructose-6P => ribose-5P (M00007)
Phosphate acetyltransferase-acetate kinase pathway, acetyl-CoA => acetate (M00579)
CAM (Crassulacean acid metabolism), dark (M00168)
